A KEGG organism pathway
Organism: Yersinia pestis Harbin 35 (biovar Medievalis) (Prokaryotes > Bacteria > Enterobacteria > Yersinia)
The steps and any description are KEGG's general ones. This genome's genes are matched to them by orthology.

## Genes
ddlB (YPC_4069): D-alanine--D-alanine ligase B [K01921; EC 6.3.2.4]
alr (YPC_0683): alanine racemase 1, PLP-binding, biosynthetic [K01775; EC 5.1.1.1]
murF (YPC_4063): UDP-N-acetylmuramoyl-tripeptide:D-alanyl-D-alanine ligase [K01929; EC 6.3.2.10]
mraY (YPC_4064): phospho-N-acetylmuramoyl-pentapeptide transferase [K01000; EC 2.7.8.13]
murG (YPC_4067): undecaprenyldiphospho-muramoylpentapeptide beta-N-acetylglucosaminyltransferase [K02563; EC 2.4.1.227]

The pathway described above: Vancomycin resistance - Yersinia pestis Harbin 35 (biovar Medievalis)
KEGG pathway yph01502
Class: Human Diseases > Drug resistance: antimicrobial
